Path2Models BMID000000141651: Tropane, piperidine and pyridine alkaloid biosynthesis
Organism: Wigglesworthia glossinidia endosymbiont of Glossina morsitans morsitans (Yale colony)
1 reaction and 1 gene.
The model assigns no subsystems; reactions are grouped by the KEGG pathway of their KEGG reaction, so a group may be only a fragment of its pathway. Arrows are two-way because the pipeline did not curate directions.

1. L-Phenylalanine:2-oxoglutarate aminotransferase, EC 2.6.1.1, 2.6.1.24, 2.6.1.42, 2.6.1.5, 2.6.1.57, 2.6.1.58, 2.6.1.60, 2.6.1.7, 2.6.1.9
   2-oxoglutarate + L-phenylalanine <=> keto-phenylpyruvate + L-glutamate  (intracellular)
   Genes: MetaCyc_GJU3_665_MONOMER